Citric Acid Cycle in Homo sapiens
Subsystem of Homo sapiens (matthiaskoenig/cy3sbml), a genome-scale metabolic model of Homo sapiens. It holds 14 reactions and 23 genes.

- Coenzyme A + GTP + Succinate <-> GDP + Phosphate + Succinyl-CoA in the mitochondria. Succinyl-CoA ligase (GDP-forming) (EC 6.2.1.4), encoded by SUCLG2 and SUCLG1.
- ATP + Coenzyme A + Succinate <-> ADP + Phosphate + Succinyl-CoA in the mitochondria. Succinate  CoA ligase  ADP forming (EC 6.2.1.5), encoded by SUCLG1 and SUCLA2.
- Flavin adenine dinucleotide oxidized + Succinate <-> Flavin adenine dinucleotide reduced + Fumarate in the mitochondria. Succinate dehydrogenase (EC 1.3.5.1), encoded by SDHB and SDHD and SDHA and SDHC.
- Fumarate + H2O <-> L-Malate in the mitochondria. Fumarase  mitochondrial (EC 4.2.1.2), encoded by FH.
- L-Malate + Nicotinamide adenine dinucleotide <-> H+ + Nicotinamide adenine dinucleotide - reduced + Oxaloacetate in the mitochondria. Malate dehydrogenase  mitochondrial (EC 1.1.1.299, 1.1.1.37), encoded by MDH2.
- Acetyl-CoA + H2O + Oxaloacetate -> Citrate + Coenzyme A + H+ in the mitochondria. Citrate synthase (EC 2.3.3.1, 2.3.3.16, 2.3.3.3), encoded by CS.
- Citrate <-> Isocitrate in the mitochondria. Aconitate hydratase (EC 4.2.1.3), encoded by ACO2.
- Isocitrate + Nicotinamide adenine dinucleotide phosphate <-> 2-Oxoglutarate + CO2 + Nicotinamide adenine dinucleotide phosphate - reduced in the mitochondria. Isocitrate dehydrogenase  NADP (EC 1.1.1.42), encoded by IDH2.
- 2-Oxoglutarate + Coenzyme A + Nicotinamide adenine dinucleotide -> CO2 + Nicotinamide adenine dinucleotide - reduced + Succinyl-CoA in the mitochondria. 2-oxoglutarate dehydrogenase (EC 1.2.1.52, 1.2.4.2, 1.8.1.4), encoded by DLST and DLD and PDHX and OGDH.
- Isocitrate + Nicotinamide adenine dinucleotide <-> 2-Oxoglutarate + CO2 + Nicotinamide adenine dinucleotide - reduced in the mitochondria. Isocitrate dehydrogenase  NAD (EC 1.1.1.286, 1.1.1.41), encoded by IDH3B and IDH3A and IDH3G.
- Citrate <-> Isocitrate in the cytosol. Aconitase (EC 4.2.1.3), encoded by ACO1.
- Isocitrate + Nicotinamide adenine dinucleotide phosphate -> 2-Oxoglutarate + CO2 + Nicotinamide adenine dinucleotide phosphate - reduced in the cytosol. Isocitrate dehydrogenase (NADP) (EC 1.1.1.42), encoded by IDH1.
- ATP + Citrate + Coenzyme A -> Acetyl-CoA + ADP + Oxaloacetate + Phosphate in the cytosol. ATP-Citrate lyase (EC 2.3.3.8, 4.1.3.6), encoded by ACLY.
- L-Malate + Nicotinamide adenine dinucleotide <-> H+ + Nicotinamide adenine dinucleotide - reduced + Oxaloacetate in the cytosol. Malate dehydrogenase (EC 1.1.1.299, 1.1.1.37), encoded by MDH1.

Genes: SUCLG2, SUCLG1, SDHB, SDHD, SDHA, SDHC, SUCLA2, FH, CS, DLST, DLD, PDHX, OGDH, ACO2, ACO1, ACLY, MDH2, MDH1, IDH2, IDH1, IDH3B, IDH3A, IDH3G